B_producta (DriesClose/Validation-PaRMMoSaHN): oleate beta-oxidation
Organism: an organism or community that the file does not name
103 reactions and 8 genes.

reaction | equation | compartment | EC | gene rule | PMID
Succinyl-CoA:acetyl-CoA C-acyltransferase | CoA + 3-Oxoadipyl-CoA → Acetyl-CoA + Succinyl-CoA | cytosol | 2.3.1.9, 2.3.1.16 | OCPOBL_18985 | -
Acetyl-CoA:acetyl-CoA C-acetyltransferase | 2 Acetyl-CoA ⇌ CoA + Acetoacetyl-CoA | cytosol | 2.3.1.16, 2.3.1.9 | OCPOBL_18985 | -
(S)-3-Hydroxybutanoyl-CoA:NAD+ oxidoreductase | NAD + (S)-3-Hydroxybutyryl-CoA ⇌ H+ + NADH + Acetoacetyl-CoA | cytosol | 1.1.1.35 | OCPOBL_18975 | -
acetyl-CoA:propanoyl-CoA 2-C-acetyltransferase | Acetyl-CoA + Propionyl-CoA ⇌ CoA + 2-Methylacetoacetyl-CoA | cytosol | 2.3.1.9, 2.3.1.16 | OCPOBL_18985 | -
butanoyl-CoA:acetyl-CoA C-butanoyltransferase | Acetyl-CoA + Butyryl-CoA ⇌ CoA + 3-Oxohexanoyl-CoA | cytosol | 2.3.1.9, 2.3.1.16 | OCPOBL_18985 | -
(S)-Hydroxyhexanoyl-CoA:NAD+ oxidoreductase | NAD + (S)-Hydroxyhexanoyl-CoA ⇌ H+ + NADH + 3-Oxohexanoyl-CoA | cytosol | 1.1.1.35 | OCPOBL_18975 | -
Octanoyl-CoA:acetyl-CoA C-acyltransferase | Acetyl-CoA + Octanoyl-CoA ⇌ CoA + 3-Oxodecanoyl-CoA | cytosol | 2.3.1.9, 2.3.1.16 | OCPOBL_18985 | -
(S)-Hydroxydecanoyl-CoA:NAD+ oxidoreductase | NAD + (S)-Hydroxydecanoyl-CoA ⇌ H+ + NADH + 3-Oxodecanoyl-CoA | cytosol | 1.1.1.35 | OCPOBL_18975 | -
myristoyl-CoA:acetylCoA C-myristoyltransferase | Acetyl-CoA + Myristoyl-CoA ⇌ CoA + 3-Oxopalmitoyl-CoA | cytosol | 2.3.1.9, 2.3.1.16 | OCPOBL_18985 | -
(S)-3-Hydroxyhexadecanoyl-CoA:NAD+ oxidoreductase | NAD + (S)-3-Hydroxyhexadecanoyl-CoA ⇌ H+ + NADH + 3-Oxopalmitoyl-CoA | cytosol | 1.1.1.35 | OCPOBL_18975 | -
Decanoyl-CoA:acetyl-CoA C-acyltransferase | Acetyl-CoA + Decanoyl-CoA ⇌ CoA + 3-Oxododecanoyl-CoA | cytosol | 2.3.1.9, 2.3.1.16 | OCPOBL_18985 | -
(S)-3-Hydroxydodecanoyl-CoA:NAD+ oxidoreductase | NAD + (S)-3-Hydroxydodecanoyl-CoA ⇌ H+ + NADH + 3-Oxododecanoyl-CoA | cytosol | 1.1.1.35 | OCPOBL_18975 | -
Hexanoyl-CoA:acetyl-CoA C-acyltransferase | Acetyl-CoA + Hexanoyl-CoA ⇌ CoA + 3-Oxooctanoyl-CoA | cytosol | 2.3.1.9, 2.3.1.16 | OCPOBL_18985 | -
(S)-Hydroxyoctanoyl-CoA:NAD+ oxidoreductase | NAD + (S)-Hydroxyoctanoyl-CoA ⇌ H+ + NADH + 3-Oxooctanoyl-CoA | cytosol | 1.1.1.35 | OCPOBL_18975 | -
rxn03796 | CoA + Benzoyl acetyl-CoA ⇌ H+ + Acetyl-CoA + Benzoyl-CoA | cytosol | 2.3.1.9, 2.3.1.16 | OCPOBL_18985 | -
Acyl-CoA:acetyl-CoA C-acyltransferase | Acetyl-CoA + Acyl-CoA ⇌ CoA + 3-Oxoacyl-CoA | cytosol | 2.3.1.9, 2.3.1.16 | OCPOBL_18985 | -
(3S)-3-Hydroxyacyl-CoA:NAD+ oxidoreductase | NAD + (S)-3-Hydroxyacyl-CoA ⇌ H+ + NADH + 3-Oxoacyl-CoA | cytosol | 1.1.1.35 | OCPOBL_18975 | -
Lauroyl-CoA:acetyl-CoA C-acyltransferase | Acetyl-CoA + Lauroyl-CoA ⇌ CoA + 3-Oxotetradecanoyl-CoA | cytosol | 2.3.1.9, 2.3.1.16 | OCPOBL_18985 | -
(S)-3-Hydroxytetradecanoyl-CoA:NAD+ oxidoreductase | H+ + NADH + 3-Oxotetradecanoyl-CoA → NAD + (S)-3-Hydroxytetradecanoyl-CoA | cytosol | 1.1.1.35 | OCPOBL_18975 | -
(S)-3-Hydroxytetradecanoyl-CoA hydro-lyase | (S)-3-Hydroxytetradecanoyl-CoA ⇌ H2O + (2E)-Tetradecenoyl-CoA | cytosol | 4.2.1.74 | OCPOBL_18980 | -
rxn07681 | Acetyl-CoA + OPC6-CoA ⇌ CoA + 3-Oxo-OPC8-CoA | cytosol | 2.3.1.9, 2.3.1.16 | OCPOBL_18985 | -
rxn07680 | NAD + 3-Hydroxy-OPC8-CoA ⇌ H+ + NADH + 3-Oxo-OPC8-CoA | cytosol | 1.1.1.35 | OCPOBL_18975 | -
rxn07685 | Acetyl-CoA + OPC4-CoA ⇌ CoA + 3-Oxo-OPC6-CoA | cytosol | 2.3.1.9, 2.3.1.16 | OCPOBL_18985 | -
rxn07684 | NAD + 3-Hydroxy-OPC6-CoA ⇌ H+ + NADH + 3-Oxo-OPC6-CoA | cytosol | 1.1.1.35 | OCPOBL_18975 | -
rxn07689 | Acetyl-CoA + (+)-7-Isojasmonic acid CoA ⇌ CoA + 3-Oxo-OPC4-CoA | cytosol | 2.3.1.9, 2.3.1.16 | OCPOBL_18985 | -
rxn07688 | NAD + 3-Hydroxy-OPC4-CoA ⇌ H+ + NADH + 3-Oxo-OPC4-CoA | cytosol | 1.1.1.35 | OCPOBL_18975 | -
rxn07727 | Acetyl-CoA + (4Z,7Z,10Z,13Z,16Z,19Z)-Docosahexaenoyl-CoA ⇌ CoA + (6Z,9Z,12Z,15Z,18Z,21Z)-3-Oxotetracosahexa-6,9,12,15,18,21-enoyl-CoA | cytosol | 2.3.1.9, 2.3.1.16 | OCPOBL_18985 | -
rxn07726 | NAD + (6Z,9Z,12Z,15Z,18Z,21Z)-3-Hydroxytetracosahexa-6,9,12,15,18,21- enoyl-CoA ⇌ H+ + NADH + (6Z,9Z,12Z,15Z,18Z,21Z)-3-Oxotetracosahexa-6,9,12,15,18,21-enoyl-CoA | cytosol | 1.1.1.35, 1.1.1.211 | OCPOBL_18975 | -
rxn07743 | Acetyl-CoA + (4Z,7Z,10Z,13Z,16Z)-Docosapentaenoyl-CoA ⇌ CoA + (6Z,9Z,12Z,15Z,18Z)-3-Oxotetracosapenta-6,9,12,15,18-enoyl-CoA | cytosol | 2.3.1.9, 2.3.1.16 | OCPOBL_18985 | -
rxn07742 | NAD + (6Z,9Z,12Z,15Z,18Z)-3-Hydroxytetracosapenta-6,9,12,15,18-enoyl-CoA ⇌ H+ + NADH + (6Z,9Z,12Z,15Z,18Z)-3-Oxotetracosapenta-6,9,12,15,18-enoyl-CoA | cytosol | 1.1.1.35, 1.1.1.211 | OCPOBL_18975 | -
7-methyl-3-oxo-6-octenoyl-CoA:acetyl-CoA C-acyltransferase | CoA + 7-Methyl-3-oxo-6-octenoyl-CoA ⇌ Acetyl-CoA + 5-Methylhex-4-enoyl-CoA | cytosol | 2.3.1.9, 2.3.1.16 | OCPOBL_18985 | -
3-methylcrotonyl-CoA:acetyl-CoA C-acyltransferase | CoA + 5-Methyl-3-oxo-4-hexenoyl-CoA ⇌ H+ + Acetyl-CoA + Dimethylacryloyl-CoA | cytosol | 2.3.1.9, 2.3.1.16 | OCPOBL_18985 | -
3-Hydroxyisopentyl-CoA hydro-lyase | 3-Hydroxyisovaleryl-CoA ⇌ H2O + H+ + Dimethylacryloyl-CoA | cytosol | 4.2.1.17 | OCPOBL_18980 | -
Butanoate:CoA ligase (AMP-forming) | ATP + CoA + Butyrate → PPi + H+ + AMP + Butyryl-CoA | cytosol | 6.2.1.2, 6.2.1.3 | OCPOBL_06055 or OCPOBL_27065 | -
Palmitate:CoA ligase (AMP-forming) | ATP + CoA + Palmitate → PPi + H+ + AMP + Palmitoyl-CoA | cytosol | 6.2.1.2, 6.2.1.3 | OCPOBL_06055 or OCPOBL_27065 | -
2-Methylpropanoyl-CoA:oxygen 2,3-oxidoreductase | O2 + 2 Isobutyryl-CoA → 2 H2O + 2 Methacrylyl-CoA | cytosol | 1.3.8.1 | OCPOBL_18970 | -
(S)-3-Hydroxyisobutyryl-CoA hydro-lyase | H2O + Methacrylyl-CoA ⇌ (S)-3-Hydroxyisobutyryl-CoA | cytosol | 4.2.1.17 | OCPOBL_18980 | -
Enoyl-CoA hydratase | H2O + H+ + Methacrylyl-CoA ⇌ 3-Hydroxyisobutyryl-CoA | cytosol | 4.2.1.17 | OCPOBL_18980 | -
(S)-3-Hydroxybutanoyl-CoA hydro-lyase | (S)-3-Hydroxybutyryl-CoA ⇌ H2O + Crotonyl-CoA | cytosol | 4.2.1.55 | OCPOBL_18980 | -
Butanoyl-CoA:oxygen 2-oxidoreductase | Crotonyl-CoA + FADH2 → H+ + FAD + Butyryl-CoA | cytosol | 1.3.8.1 | OCPOBL_18970 | -
(3R)-3-Hydroxybutanoyl-CoA hydro-lyase | (R)-3-Hydroxybutanoyl-CoA ⇌ H2O + Crotonyl-CoA | cytosol | 4.2.1.55 | OCPOBL_18980 | -
rxn03874 | H2O + H+ + Crotonyl-CoA ⇌ 3-Hydroxybutanoyl-CoA | cytosol | 4.2.1.55 | OCPOBL_18980 | -
3-Hydroxypropionyl-CoA hydro-lyase | 3-Hydroxypropanoyl-CoA ⇌ H2O + Acrylyl-CoA | cytosol | 4.2.1.116 | OCPOBL_18980 | -
(S)-2-methylbutanoyl-CoA:oxygen 2,3-oxidoreductase | O2 + 2 2-Methylbutyryl-CoA → 2 H2O + 2 Tiglyl-CoA | cytosol | 1.3.8.1 | OCPOBL_18970 | -
(2S,3S)-3-Hydroxy-2-methylbutanoyl-CoA hydro-liase | 2-methyl-3-hydroxy-butyryl-CoA ⇌ H2O + Tiglyl-CoA | cytosol | 4.2.1.17 | OCPOBL_18980 | -
Enoyl-CoA-hydratase-1 | H2O + H+ + Tiglyl-CoA ⇌ 3-Hydroxy-2-methyl-butyryl-CoA | cytosol | 4.2.1.17 | OCPOBL_18980 | -
(S)-3-Hydroxydodecanoyl-CoA hydro-lyase | (S)-3-Hydroxydodecanoyl-CoA ⇌ H2O + (2E)-Dodecenoyl-CoA | cytosol | 4.2.1.74 | OCPOBL_18980 | -
(S)-3-Hydroxyhexadecanoyl-CoA hydro-lyase | (S)-3-Hydroxyhexadecanoyl-CoA ⇌ H2O + (2E)-Hexadecenoyl-CoA | cytosol | 4.2.1.74 | OCPOBL_18980 | -
(S)-Hydroxydecanoyl-CoA hydro-lyase | (S)-Hydroxydecanoyl-CoA ⇌ H2O + (2E)-Decenoyl-CoA | cytosol | 4.2.1.74 | OCPOBL_18980 | -
(S)-Hydroxyoctanoyl-CoA hydro-lyase | (S)-Hydroxyoctanoyl-CoA ⇌ H2O + (2E)-Octenoyl-CoA | cytosol | 4.2.1.74 | OCPOBL_18980 | -
(S)-Hydroxyhexanoyl-CoA hydro-lyase | (S)-Hydroxyhexanoyl-CoA ⇌ H2O + (2E)-Hexenoyl-CoA | cytosol | 4.2.1.74 | OCPOBL_18980 | -
Hexanoyl-CoA:(acceptor) 2,3-oxidoreductase | H+ + FAD + Hexanoyl-CoA ⇌ FADH2 + (2E)-Hexenoyl-CoA | cytosol | 1.3.8.1 | OCPOBL_18970 | -
3alpha,7alpha,24-trihydroxy-5beta-cholestanoyl-CoA:NAD+ oxidoreductase | NAD + 3alpha,7alpha,24-Trihydroxy-5beta-cholestanoyl-CoA ⇌ H+ + NADH + 3alpha,7alpha-Dihydroxy-5beta-24-oxocholestanoyl-CoA | cytosol | 1.1.1.35 | OCPOBL_18975 | -
acetyl-CoA C-acyltransferase, putative / 3-ketoacyl-CoA thiolase, putative | CoA + 3alpha,7alpha-Dihydroxy-5beta-24-oxocholestanoyl-CoA → Propionyl-CoA + Chenodeoxyglycocholoyl-CoA | cytosol | 2.3.1.9, 2.3.1.16 | OCPOBL_18985 | -
3alpha,7alpha,12alpha,24-tetrahydroxy-5beta-cholestanoyl-CoA:NAD+ oxidoreductase | NAD + 3alpha,7alpha,12alpha,24-Tetrahydroxy-5beta-cholestanoyl-CoA ⇌ H+ + NADH + 3alpha,7alpha,12alpha-Trihydroxy-5beta-24-oxocholestanoyl-CoA | cytosol | 1.1.1.35 | OCPOBL_18975 | -
3alpha,7alpha,12alpha,24-tetrahydroxy-5beta-cholestanoyl-CoA:NAD+ oxidoreductase | NAD + (24R,25R)-3alpha,7alpha,12alpha,24-Tetrahydroxy-5beta-cholestan-26- oyl-CoA ⇌ H+ + NADH + 3alpha,7alpha,12alpha-Trihydroxy-5beta-24-oxocholestanoyl-CoA | cytosol | 1.1.1.35 | OCPOBL_18975 | -
(3S)-3-Hydroxyacyl-CoA:NAD+ oxidoreductase | NAD + (Hydroxymethylphenyl)succinyl-CoA ⇌ H+ + NADH + Benzoylsuccinyl-CoA | cytosol | 1.1.1.35 | OCPOBL_18975 | -
cis-2-Methyl-5-isopropylhexa-2,5-dienoyl-CoA hydro-lyase | H2O + cis-2-Methyl-5-isopropylhexa-2,5-dienoyl-CoA ⇌ 3-Hydroxy-2,6-dimethyl-5-methylene-heptanoyl-CoA | cytosol | 4.2.1.17 | OCPOBL_18980 | -
trans-2-Methyl-5-isopropylhexa-2,5-dienoyl-CoA hydro-lyase | H2O + trans-2-Methyl-5-isopropylhexa-2,5-dienoyl-CoA ⇌ 3-Hydroxy-2,6-dimethyl-5-methylene-heptanoyl-CoA | cytosol | 4.2.1.17 | OCPOBL_18980 | -
(S)-3-hydroxyacyl-CoA:NAD+ oxidoreductase | H+ + NADH + 3-Oxoadipyl-CoA → NAD + (3S)-3-Hydroxyadipyl-CoA | cytosol | 1.1.1.35 | OCPOBL_18975 | -
(3S)-3-hydroxyacyl-CoA hydro-lyase | H2O + 5-Carboxy-2-pentenoyl-CoA ⇌ H+ + (3S)-3-Hydroxyadipyl-CoA | cytosol | 4.2.1.17 | OCPOBL_18980 | -
FACOAL140(ISO) | ATP + CoA + fa1 → PPi + AMP + fa1coa | cytosol | 6.2.1.2, 6.2.1.3 | OCPOBL_06055 or OCPOBL_27065 | -
FACOAL150(anteiso) | ATP + CoA + fa4 → PPi + AMP + fa4coa | cytosol | 6.2.1.2, 6.2.1.3 | OCPOBL_06055 or OCPOBL_27065 | -
FACOAL150(ISO) | ATP + CoA + fa3 → PPi + AMP + fa3coa | cytosol | 6.2.1.2, 6.2.1.3 | OCPOBL_06055 or OCPOBL_27065 | -
FACOAL160(ISO) | ATP + CoA + fa6 → PPi + AMP + fa6coa | cytosol | 6.2.1.2, 6.2.1.3 | OCPOBL_06055 or OCPOBL_27065 | -
FACOAL170(anteiso) | ATP + CoA + fa12 → PPi + AMP + fa12coa | cytosol | 6.2.1.2, 6.2.1.3 | OCPOBL_06055 or OCPOBL_27065 | -
FACOAL170(ISO) | ATP + CoA + fa11 → PPi + AMP + fa11coa | cytosol | 6.2.1.2, 6.2.1.3 | OCPOBL_06055 or OCPOBL_27065 | -
acyl-coenzyme A ligase | ATP + CoA + Myristic acid → PPi + H+ + AMP + Myristoyl-CoA | cytosol | 6.2.1.2, 6.2.1.3 | OCPOBL_06055 or OCPOBL_27065 | -
(3S)-3-Hydroxyacyl-CoA hydro-lyase | (S)-3-Hydroxyacyl-CoA ⇌ H2O + trans-2-Enoyl-CoA | cytosol | 4.2.1.74 | OCPOBL_18980 | -
(3R)-3-Hydroxyacyl-CoA hydro-lyase | (R)-3-Hydroxyacyl-CoA ⇌ H2O + cis-2,3-Dehydroacyl-CoA | cytosol | 4.2.1.17 | OCPOBL_18980 | -
rxn07679 | 3-Hydroxy-OPC8-CoA ⇌ H2O + trans-2-Enoyl-OPC8-CoA | cytosol | 4.2.1.74 | OCPOBL_18980 | -
rxn07683 | 3-Hydroxy-OPC6-CoA ⇌ H2O + trans-2-Enoyl-OPC6-CoA | cytosol | 4.2.1.74 | OCPOBL_18980 | -
rxn07687 | 3-Hydroxy-OPC4-CoA ⇌ H2O + trans-2-Enoyl-OPC4-CoA | cytosol | 4.2.1.74 | OCPOBL_18980 | -
3-hydroxy-5-methylhex-4-enoyl-CoA hydro-lyase | H2O + (2E)-5-Methylhexa-2,4-dienoyl-CoA ⇌ 3-Hydroxy-5-methylhex-4-enoyl-CoA | cytosol | 4.2.1.17 | OCPOBL_18980 | -
3-hydroxy-5-methylhex-4-enoyl-CoA:NAD+ oxidoreductase | NAD + 3-Hydroxy-5-methylhex-4-enoyl-CoA ⇌ H+ + NADH + 5-Methyl-3-oxo-4-hexenoyl-CoA | cytosol | 1.1.1.35 | OCPOBL_18975 | -
3-hydroxyacyl-CoA dehydratase (3-hydroxyoctadecanoyl-CoA) | (S)-3-Hydroxyoctadecanoyl-CoA ⇌ H2O + (2E)-Octadecenoyl-CoA | cytosol | 4.2.1.17 | OCPOBL_18980 | -
fatty-acid-CoA ligase (decanoate transport via vectoral Co-A coupling) | ATP [cytosol] + CoA [cytosol] + H+ [extracellular space] + Decanoate [extracellular space] → PPi [cytosol] + 2 H+ [cytosol] + AMP [cytosol] + Decanoyl-CoA [cytosol] | several | 6.2.1.2, 6.2.1.3 | OCPOBL_06055 or OCPOBL_27065 | -
fatty-acid-CoA ligase (dodecanoate transport via vectoral Co-A coupling) | ATP [cytosol] + CoA [cytosol] + H+ [extracellular space] + ddca [extracellular space] → PPi [cytosol] + 2 H+ [cytosol] + AMP [cytosol] + Lauroyl-CoA [cytosol] | several | 6.2.1.2, 6.2.1.3 | OCPOBL_06055 or OCPOBL_27065 | -
fatty-acid-CoA ligase (tetradecanoate transport via vectoral Co-A coupling) | ATP [cytosol] + CoA [cytosol] + H+ [extracellular space] + Myristic acid [extracellular space] → PPi [cytosol] + 2 H+ [cytosol] + AMP [cytosol] + Myristoyl-CoA [cytosol] | several | 6.2.1.2, 6.2.1.3 | OCPOBL_06055 or OCPOBL_27065 | -
fatty-acid-CoA ligase (tetradecenoate transport via vectoral Co-A coupling) | ATP [cytosol] + CoA [cytosol] + H+ [extracellular space] + tetradecenoate [extracellular space] → PPi [cytosol] + H+ [cytosol] + AMP [cytosol] + Tetradecenoyl-CoA [cytosol] | several | 6.2.1.2, 6.2.1.3 | OCPOBL_06055 or OCPOBL_27065 | -
fatty-acid-CoA ligase (hexadecanoate transport via vectoral Co-A coupling) | ATP [cytosol] + CoA [cytosol] + H+ [extracellular space] + Palmitate [extracellular space] → PPi [cytosol] + 2 H+ [cytosol] + AMP [cytosol] + Palmitoyl-CoA [cytosol] | several | 6.2.1.2, 6.2.1.3 | OCPOBL_06055 or OCPOBL_27065 | -
fatty-acid-CoA ligase (hexadecenoate transport via vectoral Co-A coupling) | ATP [cytosol] + CoA [cytosol] + H+ [extracellular space] + hexadecenoate [extracellular space] → PPi [cytosol] + H+ [cytosol] + AMP [cytosol] + Hexadecenoyl-CoA [cytosol] | several | 6.2.1.2, 6.2.1.3 | OCPOBL_06055 or OCPOBL_27065 | -
fatty-acid-CoA ligase (octadecanoate transport via vectoral Co-A coupling) | ATP [cytosol] + CoA [cytosol] + H+ [extracellular space] + ocdca [extracellular space] → PPi [cytosol] + 2 H+ [cytosol] + AMP [cytosol] + strcoa [cytosol] | several | 6.2.1.2, 6.2.1.3 | OCPOBL_06055 or OCPOBL_27065 | -
fatty-acid-CoA ligase (octadecenoate transport via vectoral Co-A coupling) | ATP [cytosol] + CoA [cytosol] + H+ [extracellular space] + octadecenoate [extracellular space] → PPi [cytosol] + H+ [cytosol] + AMP [cytosol] + Octadecenoyl-CoA [cytosol] | several | 6.2.1.2, 6.2.1.3 | OCPOBL_06055 or OCPOBL_27065 | -
fatty-acid-CoA ligase (hexanoate transport via vectoral Co-A coupling) | ATP [cytosol] + CoA [cytosol] + H+ [extracellular space] + Hexanoate [extracellular space] → PPi [cytosol] + 2 H+ [cytosol] + AMP [cytosol] + Hexanoyl-CoA [cytosol] | several | 6.2.1.2, 6.2.1.3 | OCPOBL_06055 or OCPOBL_27065 | -
fatty-acid-CoA ligase (octanoate transport via vectoral Co-A coupling) | ATP [cytosol] + CoA [cytosol] + H+ [extracellular space] + octanoate [extracellular space] → PPi [cytosol] + 2 H+ [cytosol] + AMP [cytosol] + Octanoyl-CoA [cytosol] | several | 6.2.1.2, 6.2.1.3 | OCPOBL_06055 or OCPOBL_27065 | -
3-hydroxyacyl-CoA dehydrogenase (3-oxooctadecanoyl-CoA) | NAD + (S)-3-Hydroxyoctadecanoyl-CoA → H+ + NADH + 3-Oxostearoyl-CoA | cytosol | 1.1.1.35 | OCPOBL_18975 | -
3-ketoacyl-CoA thiolase | CoA + 3-Oxostearoyl-CoA → H+ + Acetyl-CoA + Palmitoyl-CoA | cytosol | 2.3.1.9, 2.3.1.16 | OCPOBL_18985 | -
octanoyl-CoA ligase | ATP + CoA + octanoate → PPi + H+ + AMP + Octanoyl-CoA | cytosol | 6.2.1.2, 6.2.1.3 | OCPOBL_06055 or OCPOBL_27065 | -
fatty-acid--CoA ligase (octadecynoate) | ATP + CoA + octadecynoate → PPi + AMP + Octadecynoyl-CoA | cytosol | 6.2.1.2, 6.2.1.3 | OCPOBL_06055 or OCPOBL_27065 | -
acyl-coenzyme A ligase | ATP + CoA + ocdca → PPi + H+ + AMP + strcoa | cytosol | 6.2.1.2, 6.2.1.3 | OCPOBL_06055 or OCPOBL_27065 | -
acyl-coenzyme A ligase | ATP + CoA + ddca → PPi + H+ + AMP + Lauroyl-CoA | cytosol | 6.2.1.2, 6.2.1.3 | OCPOBL_06055 or OCPOBL_27065 | -
fatty-acid--CoA ligase (decanoate), peroxisomal | ATP + CoA + Decanoate → PPi + H+ + AMP + Decanoyl-CoA | cytosol | 6.2.1.2, 6.2.1.3 | OCPOBL_06055 or OCPOBL_27065 | -
fatty-acid--CoA ligase (Iso-C16:1) | ATP + CoA + Fatty acid (Iso-C16:1) ⇌ PPi + H+ + AMP + Iso-C16:1 CoA | cytosol | 6.2.1.2, 6.2.1.3 | OCPOBL_06055 or OCPOBL_27065 | -
fatty-acid--CoA ligase (anteiso-C17:1) | ATP + CoA + Fatty acid (Anteiso-C17:1) ⇌ PPi + H+ + AMP + Anteiso-C17:1 CoA | cytosol | 6.2.1.2, 6.2.1.3 | OCPOBL_06055 or OCPOBL_27065 | -
fatty-acid--CoA ligase (Iso-C17:1) | ATP + CoA + Fatty acid (Iso-C17:1) ⇌ PPi + H+ + AMP + Iso-C17:1 CoA | cytosol | 6.2.1.2, 6.2.1.3 | OCPOBL_06055 or OCPOBL_27065 | -
fatty-acid--CoA ligase (Iso-C14:0) | ATP + CoA + fa1 → PPi + AMP + Iso-C14:0 CoA | cytosol | 6.2.1.2, 6.2.1.3 | OCPOBL_06055 or OCPOBL_27065 | -
fatty-acid--CoA ligase (anteiso-C15:0) | ATP + CoA + fa4 → PPi + AMP + Anteiso-C15:0 CoA | cytosol | 6.2.1.2, 6.2.1.3 | OCPOBL_06055 or OCPOBL_27065 | -
fatty-acid--CoA ligase (Iso-C15:0) | ATP + CoA + fa3 → PPi + AMP + Iso-C15:0 CoA | cytosol | 6.2.1.2, 6.2.1.3 | OCPOBL_06055 or OCPOBL_27065 | -
fatty-acid--CoA ligase (Iso-C16:0) | ATP + CoA + fa6 → PPi + AMP + Iso-C16:0 CoA | cytosol | 6.2.1.2, 6.2.1.3 | OCPOBL_06055 or OCPOBL_27065 | -
fatty-acid--CoA ligase (Iso-C17:0) | ATP + CoA + fa11 → PPi + AMP + Iso-C17:0 CoA | cytosol | 6.2.1.2, 6.2.1.3 | OCPOBL_06055 or OCPOBL_27065 | -
acyl coa transferase (c18:1(c9)) | ATP + CoA + Oleate → PPi + H+ + AMP + cis-octadec-9-enoyl-coa | cytosol | 6.2.1.2, 6.2.1.3 | OCPOBL_06055 or OCPOBL_27065 | -
3-Hydroxy-2-methylpropanoate:NAD+ oxidoreductase | NAD + (2R)-3-hydroxy-2-methylpropanoate ⇌ H+ + NADH + (2S)-2-methyl-3-oxopropanoate | cytosol | 1.1.1.35 | OCPOBL_06065 or OCPOBL_13295 or OCPOBL_18975 | -